1407462.3 (emmamglass/PATHGENN): Citrate cycle (TCA cycle)
Organism: Helicobacter pylori BM012A
7 reactions and 8 genes.
The model file names no subsystems; reactions are grouped by the subsystem or pathway that their identifiers have in BiGG, VMH, KEGG or MetaCyc, so a group may be only a fragment of its pathway.
The model names genes by KEGG entries, such as hpb:HELPY_0194. These are probably homologs, not this organism's own genes.

reaction | equation | compartment | EC | gene rule | PMID
rxn30643_c: Complex_II | Succinate + Q <-> Fumarate + QH2 | cytosol | 1.3.5.1 | hpb:HELPY_0194 or heb:U063_0533 or heb:U063_0532 or hhe:HH_1813 | -
rxn33856_c: Fumarate Hydratase | L-Malate <-> H2O + Fumarate | cytosol | 4.2.1.2 | heb:U063_0283 | -
rxn34204_c: Citrate Synthase | H2O + Acetyl-CoA + Oxaloacetate -> CoA + H+ + Citrate | cytosol | 2.3.3.1, 2.3.3.16, 2.3.3.3 | heb:U063_0027 | -
rxn33231_c: Aconitate Hydratase | Citrate <-> H2O + cis-Aconitate | cytosol | 4.2.1.3, 4.2.1.4 | heb:U063_1084 | -
rxn34304_c: Aconitate Hydratase, Cytoplasmic, Putative / Citrate Hydro-Lyase/Aconitase, Putative | cis-Aconitate + H2O <-> Isocitrate | cytosol | 4.2.1.3 | heb:U063_1084 | -
rxn32171_c: Isocitrate:Nadp+ Oxidoreductase | NADP + Isocitrate <-> NADPH + H+ + Oxalosuccinate | cytosol | 1.1.1.42 | heb:U063_0028 | -
rxn25051_c: IDH (ambiguous) | Oxalosuccinate + H+ -> CO2 + 2-Oxoglutarate | cytosol | 1.1.1.42, 4.1.1.- | heb:U063_0028 | -

Genes: hpb:HELPY_0194, heb:U063_0533, heb:U063_0532, hhe:HH_1813, heb:U063_1084, heb:U063_0028, heb:U063_0283, heb:U063_0027